# Nucleotide metabolism - Piliocolobus tephrosceles (Ugandan red Colobus)
KEGG pathway pteh01232
Organism: Piliocolobus tephrosceles (Ugandan red Colobus) (Eukaryotes > Animals > Mammals > Primates)
Projected from a reference pathway through KEGG orthologs, so not all of it need apply to this organism.
Class: Pathway map

Deoxyribonucleotide biosynthesis, ADP/GDP/CDP/UDP => dATP/dGTP/dCTP/dUTP (module M00053, complete in this genome)
1) ADP => dADP. dADP + Thioredoxin disulfide + H2O <=> Thioredoxin + ADP (R02017, EC 1.17.4.1). Catalysed by ribonucleoside-diphosphate reductase subunit M1: RRM1 (111540914); ribonucleoside-diphosphate reductase subunit M2: RRM2 (111531878), RRM2B (111551597).
2) dADP <=> dATP. ATP + dADP <=> ADP + dATP (R01137, EC 2.7.4.6). Catalysed by nucleoside-diphosphate kinase: NME4 (111524041), NME3 (111524090), NME2 (111537587), 111537588, NME7 (111539313), NME6 (111555564); adenylate/nucleoside-diphosphate kinase: AK9 (111538563).
3) New starting compound: GDP => dGDP. dGDP + Thioredoxin disulfide + H2O <=> GDP + Thioredoxin (R02019, EC 1.17.4.1). Catalysed by ribonucleoside-diphosphate reductase subunit M1: RRM1; ribonucleoside-diphosphate reductase subunit M2: RRM2, RRM2B.
4) dGDP <=> dGTP. ATP + dGDP <=> ADP + dGTP (R01857, EC 2.7.4.6). Catalysed by nucleoside-diphosphate kinase: NME4, NME3, NME2, 111537588, NME7, NME6; adenylate/nucleoside-diphosphate kinase: AK9.
5) New starting compound: CDP => dCDP. dCDP + Thioredoxin disulfide + H2O <=> Thioredoxin + CDP (R02024, EC 1.17.4.1). Catalysed by ribonucleoside-diphosphate reductase subunit M1: RRM1; ribonucleoside-diphosphate reductase subunit M2: RRM2, RRM2B.
6) dCDP <=> dCTP. ATP + dCDP <=> ADP + dCTP (R02326, EC 2.7.4.6). Catalysed by nucleoside-diphosphate kinase: NME4, NME3, NME2, 111537588, NME7, NME6; adenylate/nucleoside-diphosphate kinase: AK9.
7) New starting compound: UDP <=> dUDP. dUDP + Thioredoxin disulfide + H2O <=> Thioredoxin + UDP (R02018, EC 1.17.4.1). Catalysed by ribonucleoside-diphosphate reductase subunit M1: RRM1; ribonucleoside-diphosphate reductase subunit M2: RRM2, RRM2B.
8) dUDP <=> dUTP. ATP + dUDP <=> ADP + dUTP (R02331, EC 2.7.4.6). Catalysed by nucleoside-diphosphate kinase: NME4, NME3, NME2, 111537588, NME7, NME6; adenylate/nucleoside-diphosphate kinase: AK9.

Adenine ribonucleotide degradation, AMP => Urate (module M00958, complete in this genome)
1) AMP => IMP. AMP + H2O <=> IMP + Ammonia (R00181, EC 3.5.4.6). Catalysed by AMP deaminase: AMPD3 (111524712), AMPD1 (111549620), AMPD2 (111555989).
2) IMP => Inosine. IMP + H2O <=> Inosine + Orthophosphate (R01126, EC 3.1.3.5). Catalysed by 5'-nucleotidase: NT5DC4 (111528234), NT5M (111529219), NT5C1B (111532263), NT5C2 (111538860), NT5C (111542437), NT5C1A (111548836); 5'-nucleotidase: NT5E (111538046).
3) From the substrate of step 1: AMP => Adenosine. AMP + H2O <=> Adenosine + Orthophosphate (R00183, EC 3.1.3.5). Catalysed by 5'-nucleotidase: NT5DC4, NT5M, NT5C1B, NT5C2, NT5C, NT5C1A; 5'-nucleotidase: NT5E.
4) Adenosine => Inosine. Adenosine + H2O <=> Inosine + Ammonia (R01560, EC 3.5.4.4). Catalysed by adenosine deaminase: ADA (111553208); purine-nucleoside/S-methyl-5'-thioadenosine phosphorylase / adenosine deaminase: LACC1 (111523049); adenosine deaminase CECR1: ADA2 (111526401).
5) Inosine <=> Hypoxanthine. Inosine + Orthophosphate <=> Hypoxanthine + alpha-D-Ribose 1-phosphate (R01863, EC 2.4.2.1). Catalysed by purine-nucleoside phosphorylase: PNP (111522557); purine-nucleoside/S-methyl-5'-thioadenosine phosphorylase / adenosine deaminase: LACC1.
6) Hypoxanthine => Xanthine. Hypoxanthine + NAD+ + H2O <=> Xanthine + NADH + H+ (R01768, EC 1.17.1.4). Catalysed by xanthine dehydrogenase/oxidase: XDH (111546045). Alternatively: Hypoxanthine + Oxygen + H2O <=> Xanthine + Hydrogen peroxide (R01769, EC 1.17.3.2). Catalysed by xanthine dehydrogenase/oxidase: XDH.
7) Xanthine => Urate. Xanthine + NAD+ + H2O <=> Urate + NADH + H+ (R02103, EC 1.17.1.4). Catalysed by xanthine dehydrogenase/oxidase: XDH. Alternatively: Xanthine + H2O + Oxygen <=> Urate + Hydrogen peroxide (R02107, EC 1.17.3.2). Catalysed by xanthine dehydrogenase/oxidase: XDH.

Pyrimidine deoxyribonucleotide biosynthesis, UDP => dTTP (module M00938, complete in this genome)
1) UDP <=> dUDP. Reaction R02018 (RRM1, RRM2, RRM2B), as in step 7 of module M00053.
2) dUDP <=> dUTP. Reaction R02331 (NME4, NME3, NME2, 111537588, NME7, NME6, AK9), as in step 8 of module M00053.
3) dUTP => dUMP. dUTP + H2O <=> dUMP + Diphosphate (R02100, EC 3.6.1.23). Catalysed by dUTP diphosphatase: 111521661, DUT (111552759).
4) dUMP => dTMP. dUMP + 5,10-Methylenetetrahydrofolate <=> Dihydrofolate + dTMP (R02101, EC 2.1.1.45). Catalysed by thymidylate synthase: TYMS (111553546).
5) dTMP => dTDP. ATP + dTMP <=> ADP + dTDP (R02094, EC 2.7.4.9). Catalysed by dTMP kinase: DTYMK (111528386).
6) dTDP <=> dTTP. ATP + dTDP <=> ADP + dTTP (R02093, EC 2.7.4.6). Catalysed by nucleoside-diphosphate kinase: NME4, NME3, NME2, 111537588, NME7, NME6; adenylate/nucleoside-diphosphate kinase: AK9.

Adenine ribonucleotide biosynthesis, IMP => ADP,ATP (module M00049, complete in this genome)
1) IMP => N6-(1,2-Dicarboxyethyl)-AMP. GTP + IMP + L-Aspartate <=> GDP + Orthophosphate + N6-(1,2-Dicarboxyethyl)-AMP (R01135, EC 6.3.4.4). Catalysed by adenylosuccinate synthase: ADSS1 (111538337), ADSS2 (111545211).
2) N6-(1,2-Dicarboxyethyl)-AMP => AMP. N6-(1,2-Dicarboxyethyl)-AMP <=> Fumarate + AMP (R01083, EC 4.3.2.2). Catalysed by adenylosuccinate lyase: ADSL (111548980).
3) AMP <=> ADP. ATP + AMP <=> 2 ADP (R00127, EC 2.7.4.3). Catalysed by adenylate kinase: AK8 (111523989), AK7 (111538141), AK5 (111540705), AK4 (111541352), AK1 (111545894), AK2 (111555825); adenylate kinase: AK6 (111539946); adenylate/nucleoside-diphosphate kinase: AK9. Alternatively: Nucleoside triphosphate + AMP <=> NDP + ADP (R00333, EC 2.7.4.10). Catalysed by nucleoside-triphosphate--adenylate kinase: AK3 (111543305).
4) ADP <=> ATP. ATP + NDP <=> ADP + Nucleoside triphosphate (R00331, EC 2.7.4.6). Catalysed by nucleoside-diphosphate kinase: NME4, NME3, NME2, 111537588, NME7, NME6; adenylate/nucleoside-diphosphate kinase: AK9.

Guanine ribonucleotide biosynthesis, IMP => GDP,GTP (module M00050, complete in this genome)
1) IMP => Xanthosine 5'-phosphate. IMP + NAD+ + H2O <=> Xanthosine 5'-phosphate + NADH + H+ (R01130, EC 1.1.1.205). Catalysed by IMP dehydrogenase: 111524798, 111536323, IMPDH1 (111550178), IMPDH2 (111555451).
2) Xanthosine 5'-phosphate => GMP. ATP + Xanthosine 5'-phosphate + Ammonia <=> AMP + Diphosphate + GMP (R01230, EC 6.3.5.2). Catalysed by GMP synthase (glutamine-hydrolysing): GMPS (111550103). Alternatively: ATP + Xanthosine 5'-phosphate + L-Glutamine + H2O <=> AMP + Diphosphate + GMP + L-Glutamate (R01231, EC 6.3.5.2). Catalysed by GMP synthase (glutamine-hydrolysing): GMPS.
3) GMP <=> GDP. ATP + GMP <=> ADP + GDP (R00332, EC 2.7.4.8). Catalysed by guanylate kinase: GUK1 (111537056).
4) GDP <=> GTP. ATP + GDP <=> ADP + GTP (R00330, EC 2.7.4.6). Catalysed by nucleoside-diphosphate kinase: NME4, NME3, NME2, 111537588, NME7, NME6; adenylate/nucleoside-diphosphate kinase: AK9.

Pyrimidine ribonucleotide biosynthesis, UMP => UDP/UTP,CDP/CTP (module M00052, complete in this genome)
1) UMP <=> UDP. ATP + UMP <=> ADP + UDP (R00158, EC 2.7.4.14). Catalysed by UMP-CMP kinase: CMPK1 (111548801); UMP-CMP kinase 2, mitochondrial: CMPK2 (111531563).
2) UDP <=> UTP. ATP + UDP <=> ADP + UTP (R00156, EC 2.7.4.6). Catalysed by nucleoside-diphosphate kinase: NME4, NME3, NME2, 111537588, NME7, NME6; adenylate/nucleoside-diphosphate kinase: AK9.
3) UTP => CTP. ATP + UTP + Ammonia <=> ADP + Orthophosphate + CTP (R00571, EC 6.3.4.2). Catalysed by CTP synthase: CTPS1 (111548694). Alternatively: ATP + UTP + L-Glutamine + H2O <=> ADP + Orthophosphate + CTP + L-Glutamate (R00573, EC 6.3.4.2). Catalysed by CTP synthase: CTPS1.
4) CTP <=> CDP. ATP + CDP <=> ADP + CTP (R00570, EC 2.7.4.6). Catalysed by nucleoside-diphosphate kinase: NME4, NME3, NME2, 111537588, NME7, NME6; adenylate/nucleoside-diphosphate kinase: AK9.

Guanine ribonucleotide degradation, GMP => Urate (module M00959, complete in this genome)
1) GMP => Guanosine. GMP + H2O <=> Guanosine + Orthophosphate (R01227, EC 3.1.3.5). Catalysed by 5'-nucleotidase: NT5DC4, NT5M, NT5C1B, NT5C2, NT5C, NT5C1A; 5'-nucleotidase: NT5E.
2) Guanosine <=> Guanine. Guanosine + Orthophosphate <=> Guanine + alpha-D-Ribose 1-phosphate (R02147, EC 2.4.2.1). Catalysed by purine-nucleoside phosphorylase: PNP; purine-nucleoside/S-methyl-5'-thioadenosine phosphorylase / adenosine deaminase: LACC1.
3) Guanine => Xanthine. Guanine + H2O <=> Xanthine + Ammonia (R01676, EC 3.5.4.3). Catalysed by guanine deaminase: GDA (111543422).
4) Xanthine => Urate. Reaction R02103 (XDH), as in step 7 of module M00958. Alternatively: Reaction R02107 (XDH), as in step 7 of module M00958.

Further reactions
* ADP => AMP. ADP + H2O <=> AMP + Orthophosphate (R00122, EC 3.6.1.5). Catalysed by apyrase: ENTPD1 (111538733), ENTPD8 (111553095), ENTPD3 (111555533).
* Adenine <=> AMP. AMP + Diphosphate <=> Adenine + 5-Phospho-alpha-D-ribose 1-diphosphate (R00190, EC 2.4.2.7). Catalysed by adenine phosphoribosyltransferase: APRT (111553839).
* Hypoxanthine => IMP. IMP + Diphosphate <=> Hypoxanthine + 5-Phospho-alpha-D-ribose 1-diphosphate (R01132, EC 2.4.2.8). Catalysed by hypoxanthine phosphoribosyltransferase: HPRT1 (111531566).
* GDP => GMP. GDP + H2O <=> GMP + Orthophosphate (R00328, EC 3.6.1.5, 3.6.1.6). Catalysed by apyrase: ENTPD1, ENTPD8, ENTPD3; ectonucleoside triphosphate diphosphohydrolase 5/6: ENTPD5 (111520725), ENTPD6 (111527249); soluble calcium-activated nucleotidase 1: CANT1 (111534949); ectonucleoside triphosphate diphosphohydrolase 4: ENTPD4 (111545705).
* GMP => IMP. IMP + Ammonia + NADP+ <=> GMP + NADPH + H+ (R01134, EC 1.7.1.7). Catalysed by GMP reductase: GMPR (111541134), GMPR2 (111552863), 113222490.
* Deoxyguanosine => dGMP. ATP + Deoxyguanosine <=> ADP + dGMP (R01967, EC 2.7.1.113). Catalysed by deoxycitidine/deoxyadenosine/deoxyguanosine kinase: DCK (111524922); deoxyguanosine kinase: DGUOK (111523406).
* dGMP => Deoxyguanosine. dGMP + H2O <=> Deoxyguanosine + Orthophosphate (R01968, EC 3.1.3.5, 3.1.3.89). Catalysed by 5'-nucleotidase: NT5DC4, NT5M, NT5C1B, NT5C2, NT5C, NT5C1A; 5'-deoxynucleotidase: HDDC2 (111554916); 5'-nucleotidase: NT5E.
* Deoxyguanosine <=> Guanine. Deoxyguanosine + Orthophosphate <=> Guanine + 2-Deoxy-D-ribose 1-phosphate (R01969, EC 2.4.2.1). Catalysed by purine-nucleoside phosphorylase: PNP.
* Guanine => GMP. GMP + Diphosphate <=> Guanine + 5-Phospho-alpha-D-ribose 1-diphosphate (R01229, EC 2.4.2.8). Catalysed by hypoxanthine phosphoribosyltransferase: HPRT1.
* dGMP <=> dGDP. ATP + dGMP <=> ADP + dGDP (R02090, EC 2.7.4.8). Catalysed by guanylate kinase: GUK1.
* CDP => CMP. CDP + H2O <=> CMP + Orthophosphate (R00514, EC 3.6.1.5). Catalysed by apyrase: ENTPD1, ENTPD8, ENTPD3.
* UMP => Uridine. UMP + H2O <=> Uridine + Orthophosphate (R00963, EC 3.1.3.5). Catalysed by 5'-nucleotidase: NT5DC4, NT5M, NT5C1B, NT5C2, NT5C, NT5C1A; 5'-nucleotidase: NT5E.
* Uridine => UMP. ATP + Uridine <=> ADP + UMP (R00964, EC 2.7.1.48). Catalysed by uridine kinase: UCKL1 (111520467), UCK2 (111539285), UCK1 (111545825).
* Uridine => UMP. GTP + Uridine <=> GDP + UMP (R00968, EC 2.7.1.48). Catalysed by uridine kinase: UCKL1, UCK2, UCK1.
* Uridine <=> Uracil. Uridine + Orthophosphate <=> Uracil + alpha-D-Ribose 1-phosphate (R01876, EC 2.4.2.3). Catalysed by uridine phosphorylase: UPP2 (111546184), UPP1 (111552272).
* CMP => Cytidine. CMP + H2O <=> Cytidine + Orthophosphate (R00511, EC 3.1.3.5, 3.1.3.91). Catalysed by 5'-nucleotidase: NT5DC4, NT5M, NT5C1B, NT5C2, NT5C, NT5C1A; 5'-nucleotidase: NT5E; 7-methylguanosine nucleotidase: NT5C3A (111523632), NT5C3B (111537392).
* Cytidine => CMP. ATP + Cytidine <=> ADP + CMP (R00513, EC 2.7.1.48). Catalysed by uridine kinase: UCKL1, UCK2, UCK1.
* CMP <=> CDP. ATP + CMP <=> ADP + CDP (R00512, EC 2.7.4.14). Catalysed by UMP-CMP kinase: CMPK1; UMP-CMP kinase 2, mitochondrial: CMPK2.
* Cytidine => CMP. GTP + Cytidine <=> GDP + CMP (R00517, EC 2.7.1.48). Catalysed by uridine kinase: UCKL1, UCK2, UCK1.
* Cytidine => Uridine. Cytidine + H2O <=> Uridine + Ammonia (R01878, EC 3.5.4.5). Catalysed by cytidine deaminase: CDA (111547734).
* dCTP => dCMP. dCTP + H2O <=> dCMP + Diphosphate (R01668, EC 3.6.1.12). Catalysed by dCTP diphosphatase: DCTPP1 (111525725).
* dCMP => dUMP. dCMP + H2O <=> dUMP + Ammonia (R01663, EC 3.5.4.12). Catalysed by dCMP deaminase: DCTD (111548470).
* dUMP => dUDP. ATP + dUMP <=> ADP + dUDP (R02098, EC 2.7.4.9). Catalysed by dTMP kinase: DTYMK.
* dUMP => Deoxyuridine. dUMP + H2O <=> Deoxyuridine + Orthophosphate (R02102, EC 3.1.3.5, 3.1.3.89). Catalysed by 5'-nucleotidase: NT5DC4, NT5M, NT5C1B, NT5C2, NT5C, NT5C1A; 5'-deoxynucleotidase: HDDC2; 5'-nucleotidase: NT5E.
* Deoxyuridine => dUMP. ATP + Deoxyuridine <=> ADP + dUMP (R02099, EC 2.7.1.21). Catalysed by thymidine kinase: TK2 (111541314), TK1 (111542355).
* dCMP => Deoxycytidine. dCMP + H2O <=> Deoxycytidine + Orthophosphate (R01664, EC 3.1.3.5, 3.1.3.89). Catalysed by 5'-nucleotidase: NT5DC4, NT5M, NT5C1B, NT5C2, NT5C, NT5C1A; 5'-deoxynucleotidase: HDDC2; 5'-nucleotidase: NT5E.
* Deoxycytidine => dCMP. ATP + Deoxycytidine <=> ADP + dCMP (R01666, EC 2.7.1.74). Catalysed by deoxycitidine/deoxyadenosine/deoxyguanosine kinase: DCK.
* dCMP <=> dCDP. ATP + dCMP <=> ADP + dCDP (R01665, EC 2.7.4.14). Catalysed by UMP-CMP kinase: CMPK1; UMP-CMP kinase 2, mitochondrial: CMPK2.
* Deoxycytidine => Deoxyuridine. Deoxycytidine + H2O <=> Deoxyuridine + Ammonia (R02485, EC 3.5.4.5). Catalysed by cytidine deaminase: CDA.
* dTMP => Thymidine. dTMP + H2O <=> Thymidine + Orthophosphate (R01569, EC 3.1.3.5, 3.1.3.89). Catalysed by 5'-nucleotidase: NT5DC4, NT5M, NT5C1B, NT5C2, NT5C, NT5C1A; 5'-deoxynucleotidase: HDDC2; 5'-nucleotidase: NT5E.
* Thymidine => dTMP. ATP + Thymidine <=> ADP + dTMP (R01567, EC 2.7.1.21). Catalysed by thymidine kinase: TK2, TK1.
* Thymidine <=> Thymine. Thymidine + Orthophosphate <=> Thymine + 2-Deoxy-D-ribose 1-phosphate (R01570, EC 2.4.2.4). Catalysed by thymidine phosphorylase: TYMP (111548875).
* dTDP => dTMP. dTDP + H2O <=> dTMP + Orthophosphate (R02092, EC 3.6.1.5). Catalysed by apyrase: ENTPD1, ENTPD8, ENTPD3.
* dTTP => dTDP. dTTP + H2O <=> dTDP + Orthophosphate (R02095, EC 3.6.1.5). Catalysed by apyrase: ENTPD1, ENTPD8, ENTPD3.
* dTTP => dTMP. dTTP + H2O <=> dTMP + Diphosphate (R11323, EC 3.6.1.9). Catalysed by ectonucleotide pyrophosphatase/phosphodiesterase family member 1/3: ENPP3 (111554925), ENPP1 (111554927).
* Adenosine <=> AMP. ATP + Adenosine <=> ADP + AMP (R00185, EC 2.7.1.20). Catalysed by adenosine kinase: ADK (111537830).
* Adenosine <=> Adenine. Adenosine + Orthophosphate <=> Adenine + alpha-D-Ribose 1-phosphate (R01561, EC 2.4.2.1). Catalysed by purine-nucleoside phosphorylase: PNP; purine-nucleoside/S-methyl-5'-thioadenosine phosphorylase / adenosine deaminase: LACC1.
* Xanthine => Xanthosine 5'-phosphate. Xanthosine 5'-phosphate + Diphosphate <=> Xanthine + 5-Phospho-alpha-D-ribose 1-diphosphate (R02142, EC 2.4.2.8). Catalysed by hypoxanthine phosphoribosyltransferase: HPRT1.
* Xanthosine 5'-phosphate => Xanthosine. Xanthosine 5'-phosphate + H2O <=> Xanthosine + Orthophosphate (R02719, EC 3.1.3.5). Catalysed by 5'-nucleotidase: NT5DC4, NT5M, NT5C1B, NT5C2, NT5C, NT5C1A; 5'-nucleotidase: NT5E.
* Xanthosine <=> Xanthine. Xanthosine + Orthophosphate <=> Xanthine + alpha-D-Ribose 1-phosphate (R02297, EC 2.4.2.1). Catalysed by purine-nucleoside phosphorylase: PNP.
* ATP => ADP. ATP + H2O <=> ADP + Orthophosphate (R00086, EC 3.6.1.5, 3.6.1.-). Catalysed by adenosinetriphosphatase: ENTPD2 (111553037); apyrase: ENTPD1, ENTPD8, ENTPD3.
* ATP => AMP. ATP + H2O <=> AMP + Diphosphate (R00087, EC 3.6.1.9). Catalysed by ectonucleotide pyrophosphatase/phosphodiesterase family member 1/3: ENPP3, ENPP1.
* GTP => GDP. GTP + H2O <=> GDP + Orthophosphate (R00335, EC 3.6.1.5). Catalysed by apyrase: ENTPD1, ENTPD8, ENTPD3.
* GTP => GMP. GTP + H2O <=> GMP + Diphosphate (R00426, EC 3.6.1.9). Catalysed by ectonucleotide pyrophosphatase/phosphodiesterase family member 1/3: ENPP3, ENPP1.
* UTP => UDP. UTP + H2O <=> UDP + Orthophosphate (R00159, EC 3.6.1.5). Catalysed by apyrase: ENTPD1, ENTPD8, ENTPD3.
* UTP => UMP. UTP + H2O <=> UMP + Diphosphate (R00662, EC 3.6.1.9). Catalysed by ectonucleotide pyrophosphatase/phosphodiesterase family member 1/3: ENPP3, ENPP1.
* CTP => CMP. CTP + H2O <=> CMP + Diphosphate (R00515, EC 3.6.1.9). Catalysed by ectonucleotide pyrophosphatase/phosphodiesterase family member 1/3: ENPP3, ENPP1.
* CTP => CDP. CTP + H2O <=> CDP + Orthophosphate (R00569, EC 3.6.1.5). Catalysed by apyrase: ENTPD1, ENTPD8, ENTPD3.
* XTP => Xanthosine 5'-phosphate. XTP + H2O <=> Xanthosine 5'-phosphate + Diphosphate (R02720, EC 3.6.1.66). Catalysed by XTP/dITP diphosphohydrolase: ITPA (111548075).
* dIDP <=> dITP. ATP + dIDP <=> ADP + dITP (R03530, EC 2.7.4.6). Catalysed by nucleoside-diphosphate kinase: NME4, NME3, NME2, 111537588, NME7, NME6; adenylate/nucleoside-diphosphate kinase: AK9.
* dITP => 2'-Deoxyinosine 5'-phosphate. dITP + H2O <=> 2'-Deoxyinosine 5'-phosphate + Diphosphate (R03531, EC 3.6.1.66). Catalysed by XTP/dITP diphosphohydrolase: ITPA.
* 2'-Deoxyinosine 5'-phosphate => Deoxyinosine. 2'-Deoxyinosine 5'-phosphate + H2O <=> Deoxyinosine + Orthophosphate (R12958, EC 3.1.3.5, 3.1.3.89). Catalysed by 5'-nucleotidase: NT5DC4, NT5M, NT5C1B, NT5C2, NT5C, NT5C1A; 5'-deoxynucleotidase: HDDC2; 5'-nucleotidase: NT5E.
* Deoxyinosine <=> Hypoxanthine. Deoxyinosine + Orthophosphate <=> Hypoxanthine + 2-Deoxy-D-ribose 1-phosphate (R02748, EC 2.4.2.1). Catalysed by purine-nucleoside phosphorylase: PNP.
* dIDP => 2'-Deoxyinosine 5'-phosphate. dIDP + H2O <=> 2'-Deoxyinosine 5'-phosphate + Orthophosphate (R10235, EC 3.6.1.64). Catalysed by U8 snoRNA-decapping enzyme: NUDT16 (111539517).
* ITP => IDP. ITP + H2O <=> IDP + Orthophosphate (R00719, EC 3.6.1.5). Catalysed by apyrase: ENTPD1, ENTPD8, ENTPD3.
* IDP <=> ITP. ATP + IDP <=> ADP + ITP (R00722, EC 2.7.4.6). Catalysed by nucleoside-diphosphate kinase: NME4, NME3, NME2, 111537588, NME7, NME6; adenylate/nucleoside-diphosphate kinase: AK9.
* IDP => IMP. IDP + H2O <=> IMP + Orthophosphate (R00961, EC 3.6.1.5, 3.6.1.6, 3.6.1.64). Catalysed by apyrase: ENTPD1, ENTPD8, ENTPD3; ectonucleoside triphosphate diphosphohydrolase 5/6: ENTPD5, ENTPD6; soluble calcium-activated nucleotidase 1: CANT1; ectonucleoside triphosphate diphosphohydrolase 4: ENTPD4; U8 snoRNA-decapping enzyme: NUDT16.
* dAMP <=> dADP. ATP + dAMP <=> ADP + dADP (R01547, EC 2.7.4.3). Catalysed by adenylate kinase: AK8, AK7, AK5, AK4, AK1, AK2; adenylate kinase: AK6; adenylate/nucleoside-diphosphate kinase: AK9.
* dAMP => Deoxyadenosine. dAMP + H2O <=> Deoxyadenosine + Orthophosphate (R02088, EC 3.1.3.5, 3.1.3.89). Catalysed by 5'-nucleotidase: NT5DC4, NT5M, NT5C1B, NT5C2, NT5C, NT5C1A; 5'-deoxynucleotidase: HDDC2; 5'-nucleotidase: NT5E.
* Deoxyadenosine => dAMP. ATP + Deoxyadenosine <=> ADP + dAMP (R02089, EC 2.7.1.76). Catalysed by deoxycitidine/deoxyadenosine/deoxyguanosine kinase: DCK.
* Deoxyadenosine => Deoxyinosine. Deoxyadenosine + H2O <=> Deoxyinosine + Ammonia (R02556, EC 3.5.4.4). Catalysed by adenosine deaminase: ADA; adenosine deaminase CECR1: ADA2.
* Deoxyadenosine <=> Adenine. Deoxyadenosine + Orthophosphate <=> Adenine + 2-Deoxy-D-ribose 1-phosphate (R02557, EC 2.4.2.1). Catalysed by purine-nucleoside phosphorylase: PNP.

Modules complete in this genome
* Adenine ribonucleotide biosynthesis, IMP => ADP,ATP (M00049)
* Guanine ribonucleotide biosynthesis, IMP => GDP,GTP (M00050)
* Pyrimidine ribonucleotide biosynthesis, UMP => UDP/UTP,CDP/CTP (M00052)
* Deoxyribonucleotide biosynthesis, ADP/GDP/CDP/UDP => dATP/dGTP/dCTP/dUTP (M00053)
* Pyrimidine deoxyribonucleotide biosynthesis, UDP => dTTP (M00938)
* Guanine ribonucleotide degradation, GMP => Urate (M00959)
* Adenine ribonucleotide degradation, AMP => Urate (M00958)
